KBase model GCF_000354175.2: Butanoate metabolism
Organism: Vibrio alginolyticus NBRC 15630 = ATCC 17749
3 reactions and 10 genes.
The model file names no subsystems; reactions are grouped by the subsystem or pathway that their identifiers have in BiGG, VMH, KEGG or MetaCyc, so a group may be only a fragment of its pathway.

- NAD + BDOH <-> NADH + H+ + ACTN in the cytosol. (R,R)-Butane-2,3-diol:NAD+ oxidoreductase (EC 1.1.1.4), encoded by N646_RS16445 and N646_RS18845.
- NAD + ACTN <-> NADH + H+ + DTYL in the cytosol. Acetoin:NAD+ oxidoreductase (EC 1.1.1.-, 1.1.1.304, 1.1.1.5), encoded by N646_RS21960.
- ATP + CoA + Acetoacetate -> PPi + AMP + H+ + Acetoacetyl-CoA in the cytosol. Acetoacetate:CoA ligase (AMP-forming) (EC 6.2.1.16), encoded by (N646_RS22610 and N646_RS19870) or (N646_RS07305 and N646_RS19895 and N646_RS04980 and N646_RS15035 and N646_RS12620).

Genes: N646_RS16445, N646_RS18845, N646_RS21960, N646_RS22610, N646_RS19870, N646_RS07305, N646_RS19895, N646_RS04980, N646_RS15035, N646_RS12620